Biosynthesis of unsaturated fatty acids - Pasteurella multocida subsp. multocida Pm70
KEGG pathway pmu01040
Organism: Pasteurella multocida subsp. multocida Pm70 (Prokaryotes > Bacteria > other Gammaproteobacteria > Pasteurella)
Projected from a reference pathway through KEGG orthologs, so not all of it need apply to this organism.
Class: Metabolism > Lipid metabolism

[Reactions]
- Palmitoyl-CoA => Hexadecanoic acid. Palmitoyl-CoA + H2O <=> CoA + Hexadecanoic acid (R01274, EC 3.1.2.20, 3.1.2.-). Catalysed by acyl-CoA thioesterase II: tesB (PM0570); acyl-CoA thioesterase: PM0328.
